Pathway: Biosynthesis of amino acids - Halomonas sp. MS1
KEGG pathway hams01230
Organism: Halomonas sp. MS1 (Prokaryotes > Bacteria > other Gammaproteobacteria > Halomonas)
Genes are placed on KEGG's reference pathway by orthology. The organism may not use every step.
Only part of this genome's gene assignments is listed here.
Class: Pathway map

[Valine/isoleucine biosynthesis, pyruvate => valine / 2-oxobutanoate => isoleucine (module M00019, complete in this genome)]
1) Pyruvate => (S)-2-Acetolactate. (S)-2-Acetolactate + CO2 <=> 2 Pyruvate (R00226, EC 2.2.1.6). Catalysed by acetolactate synthase I/III small subunit: ilvN (NF683_03485).
2) (S)-2-Acetolactate <=> 3-Hydroxy-3-methyl-2-oxobutanoic acid (R05071, EC 1.1.1.86). Catalysed by ketol-acid reductoisomerase: ilvC (NF683_03475).
3) 3-Hydroxy-3-methyl-2-oxobutanoic acid => (R)-2,3-Dihydroxy-3-methylbutanoate. (R)-2,3-Dihydroxy-3-methylbutanoate + NADP+ <=> 3-Hydroxy-3-methyl-2-oxobutanoic acid + NADPH + H+ (R04440, EC 1.1.1.86). Catalysed by ketol-acid reductoisomerase: ilvC.
Alternative to steps 2-3: (S)-2-Acetolactate => (R)-2,3-Dihydroxy-3-methylbutanoate. (R)-2,3-Dihydroxy-3-methylbutanoate + NADP+ <=> (S)-2-Acetolactate + NADPH + H+ (R04439, EC 1.1.1.86). Catalysed by ketol-acid reductoisomerase: ilvC.
4) (R)-2,3-Dihydroxy-3-methylbutanoate => 3-Methyl-2-oxobutanoic acid. (R)-2,3-Dihydroxy-3-methylbutanoate <=> 3-Methyl-2-oxobutanoic acid + H2O (R04441, EC 4.2.1.9). Catalysed by dihydroxy-acid dehydratase: ilvD (NF683_00410), ilvD (NF683_20965).
5) 3-Methyl-2-oxobutanoic acid <=> L-Valine. L-Valine + 2-Oxoglutarate <=> 3-Methyl-2-oxobutanoic acid + L-Glutamate (R01214, EC 2.6.1.42). Catalysed by branched-chain amino acid aminotransferase: NF683_10640.
6) New starting compound: 2-Oxobutanoate => (S)-2-Aceto-2-hydroxybutanoate. Pyruvate + 2-Oxobutanoate <=> (S)-2-Aceto-2-hydroxybutanoate + CO2 (R08648, EC 2.2.1.6). Catalysed by acetolactate synthase I/III small subunit: ilvN.
7) (S)-2-Aceto-2-hydroxybutanoate <=> (R)-3-Hydroxy-3-methyl-2-oxopentanoate (R05069, EC 1.1.1.86). Catalysed by ketol-acid reductoisomerase: ilvC.
8) (R)-3-Hydroxy-3-methyl-2-oxopentanoate => (R)-2,3-Dihydroxy-3-methylpentanoate. (R)-2,3-Dihydroxy-3-methylpentanoate + NADP+ <=> (R)-3-Hydroxy-3-methyl-2-oxopentanoate + NADPH + H+ (R05068, EC 1.1.1.86). Catalysed by ketol-acid reductoisomerase: ilvC.
9) (R)-2,3-Dihydroxy-3-methylpentanoate => (S)-3-Methyl-2-oxopentanoic acid. (R)-2,3-Dihydroxy-3-methylpentanoate <=> (S)-3-Methyl-2-oxopentanoic acid + H2O (R05070, EC 4.2.1.9). Catalysed by dihydroxy-acid dehydratase: ilvD.
10) (S)-3-Methyl-2-oxopentanoic acid <=> L-Isoleucine. L-Isoleucine + 2-Oxoglutarate <=> (S)-3-Methyl-2-oxopentanoic acid + L-Glutamate (R02199, EC 2.6.1.42). Catalysed by branched-chain amino acid aminotransferase: NF683_10640.

[Lysine biosynthesis, succinyl-DAP pathway, aspartate => lysine (module M00016, complete in this genome)]
1) L-Aspartate => 4-Phospho-L-aspartate. Reaction R00480.
2) 4-Phospho-L-aspartate => L-Aspartate 4-semialdehyde. L-Aspartate 4-semialdehyde + Orthophosphate + NADP+ <=> 4-Phospho-L-aspartate + NADPH + H+ (R02291, EC 1.2.1.11). Catalysed by aspartate-semialdehyde dehydrogenase: asd (NF683_16030).
3) L-Aspartate 4-semialdehyde => (2S,4S)-4-Hydroxy-2,3,4,5-tetrahydrodipicolinate. Reaction R10147.
4) (2S,4S)-4-Hydroxy-2,3,4,5-tetrahydrodipicolinate => 2,3,4,5-Tetrahydrodipicolinate. 2,3,4,5-Tetrahydrodipicolinate + NAD+ + H2O <=> (2S,4S)-4-Hydroxy-2,3,4,5-tetrahydrodipicolinate + NADH + H+ (R04198, EC 1.17.1.8). Catalysed by 4-hydroxy-tetrahydrodipicolinate reductase: dapB (NF683_08815). Alternatively: 2,3,4,5-Tetrahydrodipicolinate + NADP+ + H2O <=> (2S,4S)-4-Hydroxy-2,3,4,5-tetrahydrodipicolinate + NADPH + H+ (R04199, EC 1.17.1.8). Catalysed by 4-hydroxy-tetrahydrodipicolinate reductase: dapB.
5) 2,3,4,5-Tetrahydrodipicolinate => N-Succinyl-2-L-amino-6-oxoheptanedioate. Succinyl-CoA + 2,3,4,5-Tetrahydrodipicolinate + H2O <=> CoA + N-Succinyl-2-L-amino-6-oxoheptanedioate (R04365, EC 2.3.1.117). Catalysed by 2,3,4,5-tetrahydropyridine-2,6-dicarboxylate N-succinyltransferase: dapD (NF683_09880).
6) N-Succinyl-2-L-amino-6-oxoheptanedioate => N-Succinyl-LL-2,6-diaminoheptanedioate. N-Succinyl-LL-2,6-diaminoheptanedioate + 2-Oxoglutarate <=> N-Succinyl-2-L-amino-6-oxoheptanedioate + L-Glutamate (R04475, EC 2.6.1.17). Catalysed by N-succinyldiaminopimelate aminotransferase: dapC (NF683_09890).
7) N-Succinyl-LL-2,6-diaminoheptanedioate => LL-2,6-Diaminoheptanedioate. N-Succinyl-LL-2,6-diaminoheptanedioate + H2O <=> Succinate + LL-2,6-Diaminoheptanedioate (R02734, EC 3.5.1.18). Catalysed by succinyl-diaminopimelate desuccinylase: dapE (NF683_09875).
8) LL-2,6-Diaminoheptanedioate <=> meso-2,6-Diaminoheptanedioate (R02735, EC 5.1.1.7). Catalysed by diaminopimelate epimerase: dapF (NF683_06485).
9) meso-2,6-Diaminoheptanedioate => L-Lysine. meso-2,6-Diaminoheptanedioate <=> L-Lysine + CO2 (R00451, EC 4.1.1.20). Catalysed by diaminopimelate decarboxylase: lysA (NF683_06490).

[Histidine biosynthesis, PRPP => histidine (module M00026, complete in this genome)]
1) 5-Phospho-alpha-D-ribose 1-diphosphate => 1-(5-Phospho-D-ribosyl)-ATP. 1-(5-Phospho-D-ribosyl)-ATP + Diphosphate <=> ATP + 5-Phospho-alpha-D-ribose 1-diphosphate (R01071, EC 2.4.2.17). Catalysed by ATP phosphoribosyltransferase: hisG (NF683_19565).
2) 1-(5-Phospho-D-ribosyl)-ATP => Phosphoribosyl-AMP. 1-(5-Phospho-D-ribosyl)-ATP + H2O <=> Phosphoribosyl-AMP + Diphosphate (R04035, EC 3.6.1.31). Catalysed by phosphoribosyl-ATP pyrophosphohydrolase: NF683_03070.
3) Phosphoribosyl-AMP => 5-(5-Phospho-D-ribosylaminoformimino)-1-(5-phosphoribosyl)-imidazole-4-carboxamide. Phosphoribosyl-AMP + H2O <=> 5-(5-Phospho-D-ribosylaminoformimino)-1-(5-phosphoribosyl)-imidazole-4-carboxamide (R04037, EC 3.5.4.19). Catalysed by phosphoribosyl-AMP cyclohydrolase: hisI (NF683_17045).
4) 5-(5-Phospho-D-ribosylaminoformimino)-1-(5-phosphoribosyl)-imidazole-4-carboxamide <=> N-(5'-Phospho-D-1'-ribulosylformimino)-5-amino-1-(5''-phospho-D-ribosyl)-4-imidazolecarboxamide (R04640, EC 5.3.1.16). Catalysed by phosphoribosylformimino-5-aminoimidazole carboxamide ribotide isomerase: hisA (NF683_03405).
5) N-(5'-Phospho-D-1'-ribulosylformimino)-5-amino-1-(5''-phospho-D-ribosyl)-4-imidazolecarboxamide => D-erythro-1-(Imidazol-4-yl)glycerol 3-phosphate. N-(5'-Phospho-D-1'-ribulosylformimino)-5-amino-1-(5''-phospho-D-ribosyl)-4-imidazolecarboxamide + L-Glutamine <=> D-erythro-1-(Imidazol-4-yl)glycerol 3-phosphate + 1-(5'-Phosphoribosyl)-5-amino-4-imidazolecarboxamide + L-Glutamate (R04558, EC 4.3.2.10). Catalysed by imidazole glycerol-phosphate synthase subunit HisF: hisF (NF683_03410); imidazole glycerol-phosphate synthase subunit HisH: hisH (NF683_03400).
6) D-erythro-1-(Imidazol-4-yl)glycerol 3-phosphate => 3-(Imidazol-4-yl)-2-oxopropyl phosphate. D-erythro-1-(Imidazol-4-yl)glycerol 3-phosphate <=> 3-(Imidazol-4-yl)-2-oxopropyl phosphate + H2O (R03457, EC 4.2.1.19). Catalysed by imidazoleglycerol-phosphate dehydratase: hisB (NF683_03395).
7) 3-(Imidazol-4-yl)-2-oxopropyl phosphate => L-Histidinol phosphate. Reaction R03243.
8) L-Histidinol phosphate => L-Histidinol. Reaction R03013.
9) L-Histidinol => L-Histidinal. L-Histidinol + NAD+ <=> L-Histidinal + NADH + H+ (R03012, EC 1.1.1.23). Catalysed by histidinol dehydrogenase: hisD (NF683_19560).
10) L-Histidinal => L-Histidine. L-Histidinal + H2O + NAD+ <=> L-Histidine + NADH + H+ (R01163, EC 1.1.1.23). Catalysed by histidinol dehydrogenase: hisD.

[Shikimate pathway, phosphoenolpyruvate + erythrose-4P => chorismate (module M00022, complete in this genome)]
1) Phosphoenolpyruvate + D-Erythrose 4-phosphate => 2-Dehydro-3-deoxy-D-arabino-heptonate 7-phosphate. Reaction R01826.
2) 2-Dehydro-3-deoxy-D-arabino-heptonate 7-phosphate => 3-Dehydroquinate. 2-Dehydro-3-deoxy-D-arabino-heptonate 7-phosphate <=> 3-Dehydroquinate + Orthophosphate (R03083, EC 4.2.3.4). Catalysed by 3-dehydroquinate synthase: aroB (NF683_10870).
3) 3-Dehydroquinate => 3-Dehydroshikimate. 3-Dehydroquinate <=> 3-Dehydroshikimate + H2O (R03084, EC 4.2.1.10). Catalysed by 3-dehydroquinate dehydratase II: aroQ (NF683_05465).
4) 3-Dehydroshikimate => Shikimate. Shikimate + NADP+ <=> 3-Dehydroshikimate + NADPH + H+ (R02413, EC 1.1.1.25). Catalysed by shikimate dehydrogenase: aroE (NF683_10365).
5) Shikimate => Shikimate 3-phosphate. ATP + Shikimate <=> ADP + Shikimate 3-phosphate (R02412, EC 2.7.1.71). Catalysed by shikimate kinase: aroK (NF683_10865).
6) Shikimate 3-phosphate => 5-O-(1-Carboxyvinyl)-3-phosphoshikimate. Reaction R03460.
7) 5-O-(1-Carboxyvinyl)-3-phosphoshikimate => Chorismate. 5-O-(1-Carboxyvinyl)-3-phosphoshikimate <=> Chorismate + Orthophosphate (R01714, EC 4.2.3.5). Catalysed by chorismate synthase: aroC (NF683_13255).

[Tryptophan biosynthesis, chorismate => tryptophan (module M00023, complete in this genome)]
1) Chorismate => Anthranilate. Chorismate + Ammonia <=> Anthranilate + Pyruvate + H2O (R00985, EC 4.1.3.27). Catalysed by anthranilate synthase component II: NF683_19005. Alternatively: Chorismate + L-Glutamine <=> Anthranilate + Pyruvate + L-Glutamate (R00986, EC 4.1.3.27). Catalysed by anthranilate synthase component II: NF683_19005.
2) Anthranilate => N-(5-Phospho-D-ribosyl)anthranilate. Reaction R01073.
3) N-(5-Phospho-D-ribosyl)anthranilate <=> 1-(2-Carboxyphenylamino)-1-deoxy-D-ribulose 5-phosphate (R03509, EC 5.3.1.24). Catalysed by phosphoribosylanthranilate isomerase: NF683_16045.
4) 1-(2-Carboxyphenylamino)-1-deoxy-D-ribulose 5-phosphate => Indoleglycerol phosphate. 1-(2-Carboxyphenylamino)-1-deoxy-D-ribulose 5-phosphate <=> Indoleglycerol phosphate + CO2 + H2O (R03508, EC 4.1.1.48). Catalysed by indole-3-glycerol phosphate synthase: trpC (NF683_13660).
5) Indoleglycerol phosphate => L-Tryptophan. L-Serine + Indoleglycerol phosphate <=> L-Tryptophan + D-Glyceraldehyde 3-phosphate + H2O (R02722, EC 4.2.1.20). Catalysed by tryptophan synthase alpha chain: trpA (NF683_00645), trpA (NF683_16055).

[Glycolysis, core module involving three-carbon compounds (module M00002, complete in this genome)]
1) Glycerone phosphate <=> D-Glyceraldehyde 3-phosphate. D-Glyceraldehyde 3-phosphate <=> Glycerone phosphate (R01015, EC 5.3.1.1). Catalysed by triosephosphate isomerase (TIM): tpiA (NF683_08880).
2) D-Glyceraldehyde 3-phosphate <=> 3-Phospho-D-glyceroyl phosphate. D-Glyceraldehyde 3-phosphate + Orthophosphate + NAD+ <=> 3-Phospho-D-glyceroyl phosphate + NADH + H+ (R01061, EC 1.2.1.12). Catalysed by glyceraldehyde 3-phosphate dehydrogenase (phosphorylating): gap (NF683_14440).
3) 3-Phospho-D-glyceroyl phosphate <=> 3-Phospho-D-glycerate. Reaction R01512.
4) 3-Phospho-D-glycerate <=> 2-Phospho-D-glycerate. 2-Phospho-D-glycerate <=> 3-Phospho-D-glycerate (R01518, EC 5.4.2.12). Catalysed by 2,3-bisphosphoglycerate-independent phosphoglycerate mutase: gpmI (NF683_07310).
5) 2-Phospho-D-glycerate <=> Phosphoenolpyruvate. 2-Phospho-D-glycerate <=> Phosphoenolpyruvate + H2O (R00658, EC 4.2.1.11). Catalysed by enolase 1/2/3: eno (NF683_10895).
6) Phosphoenolpyruvate => Pyruvate. ATP + Pyruvate <=> ADP + Phosphoenolpyruvate (R00200, EC 2.7.1.40). Catalysed by pyruvate kinase: pyk (NF683_02530), pyk (NF683_14435).

[Pentose phosphate pathway, non-oxidative phase, fructose-6P => ribose-5P (module M00007, complete in this genome)]
1) D-Fructose 6-phosphate + D-Glyceraldehyde 3-phosphate <=> D-Erythrose 4-phosphate + D-Xylulose 5-phosphate (R01067, EC 2.2.1.1). Catalysed by transketolase: tkt (NF683_07425).
2) D-Erythrose 4-phosphate + D-Fructose 6-phosphate <=> Sedoheptulose 7-phosphate + D-Glyceraldehyde 3-phosphate. Sedoheptulose 7-phosphate + D-Glyceraldehyde 3-phosphate <=> D-Erythrose 4-phosphate + D-Fructose 6-phosphate (R08575, EC 2.2.1.2). Catalysed by transaldolase: tal (NF683_13910).
3) Sedoheptulose 7-phosphate + D-Glyceraldehyde 3-phosphate <=> D-Ribose 5-phosphate + D-Xylulose 5-phosphate (R01641, EC 2.2.1.1). Catalysed by transketolase: tkt.
4) D-Xylulose 5-phosphate <=> D-Ribulose 5-phosphate. D-Ribulose 5-phosphate <=> D-Xylulose 5-phosphate (R01529, EC 5.1.3.1). Catalysed by ribulose-phosphate 3-epimerase: rpe (NF683_13630).
5) D-Ribulose 5-phosphate <=> D-Ribose 5-phosphate. D-Ribose 5-phosphate <=> D-Ribulose 5-phosphate (R01056, EC 5.3.1.6). Catalysed by ribose 5-phosphate isomerase A: rpiA (NF683_07255).

[Ornithine biosynthesis, glutamate => ornithine (module M00028, complete in this genome)]
1) L-Glutamate => N-Acetyl-L-glutamate. Acetyl-CoA + L-Glutamate <=> CoA + N-Acetyl-L-glutamate (R00259, EC 2.3.1.1). Catalysed by glutamate N-acetyltransferase / amino-acid N-acetyltransferase: argJ (NF683_19380); amino-acid N-acetyltransferase: argA (NF683_11125).
2) N-Acetyl-L-glutamate => N-Acetyl-L-glutamate 5-phosphate. ATP + N-Acetyl-L-glutamate <=> ADP + N-Acetyl-L-glutamate 5-phosphate (R02649, EC 2.7.2.8). Catalysed by acetylglutamate kinase: argB (NF683_09805).
3) N-Acetyl-L-glutamate 5-phosphate => N-Acetyl-L-glutamate 5-semialdehyde. N-Acetyl-L-glutamate 5-semialdehyde + Orthophosphate + NADP+ <=> N-Acetyl-L-glutamate 5-phosphate + NADPH + H+ (R03443, EC 1.2.1.38). Catalysed by N-acetyl-gamma-glutamyl-phosphate reductase: argC (NF683_07070).
4) N-Acetyl-L-glutamate 5-semialdehyde => N-Acetylornithine. Reaction R02283.
5) N-Acetylornithine => L-Ornithine. N-Acetylornithine + L-Glutamate <=> L-Ornithine + N-Acetyl-L-glutamate (R02282, EC 2.3.1.35). Catalysed by glutamate N-acetyltransferase / amino-acid N-acetyltransferase: argJ.

[Serine biosynthesis, glycerate-3P => serine (module M00020, complete in this genome)]
1) 3-Phospho-D-glycerate <=> 3-Phosphonooxypyruvate. 3-Phospho-D-glycerate + NAD+ <=> 3-Phosphonooxypyruvate + NADH + H+ (R01513, EC 1.1.1.95). Catalysed by D-3-phosphoglycerate dehydrogenase / 2-oxoglutarate reductase: serA (NF683_06045).
2) 3-Phosphonooxypyruvate <=> O-Phospho-L-serine. O-Phospho-L-serine + 2-Oxoglutarate <=> 3-Phosphonooxypyruvate + L-Glutamate (R04173, EC 2.6.1.52). Catalysed by phosphoserine aminotransferase: serC (NF683_17835).
3) O-Phospho-L-serine => L-Serine. O-Phospho-L-serine + H2O <=> L-Serine + Orthophosphate (R00582, EC 3.1.3.3). Catalysed by phosphoserine phosphatase: serB (NF683_19950).

[Citrate cycle, first carbon oxidation, oxaloacetate => 2-oxoglutarate (module M00010, complete in this genome)]
1) Oxaloacetate + Acetyl-CoA => Citrate. Citrate + CoA <=> Acetyl-CoA + H2O + Oxaloacetate (R00351, EC 2.3.3.1, 2.3.3.5). Catalysed by citrate synthase: gltA (NF683_12720); 2-methylcitrate synthase: prpC (NF683_13725).
2) Citrate => Isocitrate. Citrate <=> cis-Aconitate + H2O (R01325, EC 4.2.1.3). Catalysed by aconitate hydratase 2 / 2-methylisocitrate dehydratase: acnB (NF683_16320); aconitate hydratase A / 2-methylisocitrate dehydratase: acnA (NF683_03540), acnA (NF683_04350). Then: Isocitrate <=> cis-Aconitate + H2O (R01900, EC 4.2.1.3). Catalysed by aconitate hydratase 2 / 2-methylisocitrate dehydratase: acnB; aconitate hydratase A / 2-methylisocitrate dehydratase: acnA. Alternatively: Citrate <=> Isocitrate (R01324, EC 4.2.1.3). Catalysed by aconitate hydratase 2 / 2-methylisocitrate dehydratase: acnB; aconitate hydratase A / 2-methylisocitrate dehydratase: acnA.
3) Isocitrate => 2-Oxoglutarate. Reaction R01899 then R00268 or R00267 or R00709.

[Proline biosynthesis, glutamate => proline (module M00015, complete in this genome)]
1) L-Glutamate => L-Glutamyl 5-phosphate. ATP + L-Glutamate <=> ADP + L-Glutamyl 5-phosphate (R00239, EC 2.7.2.11). Catalysed by glutamate 5-kinase: proB (NF683_08540).
2) L-Glutamyl 5-phosphate => L-Glutamate 5-semialdehyde. Reaction R03313.
3) L-Glutamate 5-semialdehyde => (S)-1-Pyrroline-5-carboxylate. L-Glutamate 5-semialdehyde <=> (S)-1-Pyrroline-5-carboxylate + H2O (R03314). Non-enzymatic.
4) (S)-1-Pyrroline-5-carboxylate => L-Proline. L-Proline + NADP+ <=> (S)-1-Pyrroline-5-carboxylate + NADPH + H+ (R01251, EC 1.5.1.2). Catalysed by pyrroline-5-carboxylate reductase: proC (NF683_09025).

[Methionine biosynthesis, aspartate => homoserine => methionine (module M00017, partly present)]
1) L-Aspartate => 4-Phospho-L-aspartate. Reaction R00480.
2) 4-Phospho-L-aspartate => L-Aspartate 4-semialdehyde. Reaction R02291 (asd), as in step 2 of module M00016.
3) L-Aspartate 4-semialdehyde => L-Homoserine. Reaction R01773 or R01775.
4) L-Homoserine => O-Succinyl-L-homoserine. Succinyl-CoA + L-Homoserine <=> CoA + O-Succinyl-L-homoserine (R01777, EC 2.3.1.46). Catalysed by homoserine O-acetyltransferase/O-succinyltransferase: NF683_10745.
5) O-Succinyl-L-homoserine => L-Cystathionine. Reaction R03260.
6) From the product of step 3: L-Homoserine => O-Phospho-L-homoserine. Reaction R01771.
7) O-Phospho-L-homoserine => L-Cystathionine. Reaction R13363.
8) L-Cystathionine => L-Homocysteine. L-Cystathionine + H2O <=> L-Homocysteine + Ammonia + Pyruvate (R01286, EC 4.4.1.13). Catalysed by cysteine-S-conjugate beta-lyase: NF683_09140.
9) L-Homocysteine => L-Methionine. 5-Methyltetrahydrofolate + L-Homocysteine <=> Tetrahydrofolate + L-Methionine (R00946, EC 2.1.1.13). Catalysed by 5-methyltetrahydrofolate--homocysteine methyltransferase: metH (NF683_17015). Alternatively: 5-Methyltetrahydropteroyltri-L-glutamate + L-Homocysteine <=> Tetrahydropteroyltri-L-glutamate + L-Methionine (R04405, EC 2.1.1.14). Catalysed by 5-methyltetrahydropteroyltriglutamate--homocysteine methyltransferase: metE (NF683_03105).

[Isoleucine biosynthesis, pyruvate => 2-oxobutanoate (module M00535, partly present)]
1) Pyruvate => (R)-2-Methylmalate. Reaction R07399.
2) (R)-2-Methylmalate => 2-Methylmaleate. (R)-2-Methylmalate <=> 2-Methylmaleate + H2O (R03896, EC 4.2.1.35). Catalysed by 3-isopropylmalate/(R)-2-methylmalate dehydratase large subunit: leuC (NF683_16015); 3-isopropylmalate/(R)-2-methylmalate dehydratase small subunit: leuD (NF683_16020).
3) 2-Methylmaleate => D-erythro-3-Methylmalate. 2-Methylmaleate + H2O <=> D-erythro-3-Methylmalate (R03898, EC 4.2.1.35). Catalysed by 3-isopropylmalate/(R)-2-methylmalate dehydratase large subunit: leuC; 3-isopropylmalate/(R)-2-methylmalate dehydratase small subunit: leuD.
4) D-erythro-3-Methylmalate => 2-Oxobutanoate. 2-Oxobutanoate + CO2 + NADH + H+ <=> D-erythro-3-Methylmalate + NAD+ (R00994, EC 1.1.1.85). Catalysed by 3-isopropylmalate dehydrogenase: leuB (NF683_16025).

[Further reactions]
N-(L-Arginino)succinate => L-Arginine + Fumarate. N-(L-Arginino)succinate <=> Fumarate + L-Arginine (R01086, EC 4.3.2.1). Catalysed by argininosuccinate lyase: argH (NF683_06500).
L-Threonine => 2-Oxobutanoate. L-Threonine <=> 2-Oxobutanoate + Ammonia (R00996, EC 4.3.1.19). Catalysed by threonine dehydratase: ilvA (NF683_07260).
L-Methionine => S-Adenosyl-L-methionine. Orthophosphate + Diphosphate + S-Adenosyl-L-methionine <=> ATP + L-Methionine + H2O (R00177, EC 2.5.1.6). Catalysed by S-adenosylmethionine synthetase: metK (NF683_07430).
S-Adenosyl-L-homocysteine => S-Ribosyl-L-homocysteine. S-Adenosyl-L-homocysteine + H2O <=> S-Ribosyl-L-homocysteine + Adenine (R00194, EC 3.2.2.9). Catalysed by adenosylhomocysteine nucleosidase: mtnN (NF683_17315).
O-Phospho-L-homoserine => L-Threonine. O-Phospho-L-homoserine + H2O <=> L-Threonine + Orthophosphate (R01466, EC 4.2.3.1). Catalysed by threonine synthase: thrC (NF683_09660).
D-Fructose 1,6-bisphosphate <=> D-Glyceraldehyde 3-phosphate. D-Fructose 1,6-bisphosphate <=> Glycerone phosphate + D-Glyceraldehyde 3-phosphate (R01068, EC 4.1.2.13). Catalysed by fructose-bisphosphate aldolase, class II: fba (NF683_07400).
Chorismate <=> Prephenate (R01715, EC 5.4.99.5). Catalysed by chorismate mutase / prephenate dehydratase: pheA (NF683_17830).
Prephenate => Phenylpyruvate. Prephenate <=> Phenylpyruvate + H2O + CO2 (R01373, EC 4.2.1.51). Catalysed by chorismate mutase / prephenate dehydratase: pheA.
L-Arogenate => L-Phenylalanine. L-Arogenate <=> L-Phenylalanine + H2O + CO2 (R00691, EC 4.2.1.51). Catalysed by chorismate mutase / prephenate dehydratase: pheA.
L-Serine => O-Acetyl-L-serine. L-Serine + Acetyl-CoA <=> O-Acetyl-L-serine + CoA (R00586, EC 2.3.1.30). Catalysed by serine O-acetyltransferase: cysE (NF683_10450).
L-Aspartate 4-semialdehyde => L-2,4-Diaminobutanoate. L-Glutamate + L-Aspartate 4-semialdehyde <=> 2-Oxoglutarate + L-2,4-Diaminobutanoate (R06977, EC 2.6.1.76). Catalysed by diaminobutyrate-2-oxoglutarate transaminase: ectB (NF683_17075).
alpha-Isopropylmalate => (2R,3S)-3-Isopropylmalate. (2R,3S)-3-Isopropylmalate <=> alpha-Isopropylmalate (R10170, EC 4.2.1.33). Catalysed by 3-isopropylmalate/(R)-2-methylmalate dehydratase large subunit: leuC; 3-isopropylmalate/(R)-2-methylmalate dehydratase small subunit: leuD.
(2R,3S)-3-Isopropylmalate => 4-Methyl-2-oxopentanoate. (2R,3S)-3-Isopropylmalate + NAD+ <=> 4-Methyl-2-oxopentanoate + CO2 + NADH + H+ (R10052, EC 1.1.1.85). Catalysed by 3-isopropylmalate dehydrogenase: leuB.
L-Glutamine => L-Glutamate. 2 L-Glutamate + NADP+ <=> L-Glutamine + 2-Oxoglutarate + NADPH + H+ (R00114, EC 1.4.1.13). Catalysed by glutamate synthase (NADPH) large chain: gltB (NF683_10875).
L-Serine => Pyruvate. L-Serine <=> Pyruvate + Ammonia (R00220, EC 4.3.1.19). Catalysed by threonine dehydratase: ilvA.
(S)-1-Pyrroline-5-carboxylate => L-Proline. L-Proline + NAD+ <=> (S)-1-Pyrroline-5-carboxylate + NADH + H+ (R01248, EC 1.5.1.2). Catalysed by pyrroline-5-carboxylate reductase: proC.
O-Acetyl-L-serine => S-Sulfo-L-cysteine. O-Acetyl-L-serine + Thiosulfate <=> S-Sulfo-L-cysteine + Acetate (R03132, EC 2.5.1.144). Catalysed by S-sulfo-L-cysteine synthase (O-acetyl-L-serine-dependent): cysM (NF683_19040).
L-Histidinol => L-Histidine. L-Histidinol + 2 NAD+ + H2O <=> L-Histidine + 2 NADH + 2 H+ (R01158, EC 1.1.1.23). Catalysed by histidinol dehydrogenase: hisD.
L-Leucine <=> 4-Methyl-2-oxopentanoate. L-Leucine + 2-Oxoglutarate <=> 4-Methyl-2-oxopentanoate + L-Glutamate (R01090, EC 2.6.1.42). Catalysed by branched-chain amino acid aminotransferase: NF683_10640.

[Modules complete in this genome]
Valine/isoleucine biosynthesis, pyruvate => valine / 2-oxobutanoate => isoleucine (M00019)
Serine biosynthesis, glycerate-3P => serine (M00020)
Shikimate pathway, phosphoenolpyruvate + erythrose-4P => chorismate (M00022)
Tryptophan biosynthesis, chorismate => tryptophan (M00023)
Histidine biosynthesis, PRPP => histidine (M00026)
Ornithine biosynthesis, glutamate => ornithine (M00028)
Ectoine biosynthesis, aspartate => ectoine (M00033)
Citrate cycle, first carbon oxidation, oxaloacetate => 2-oxoglutarate (M00010)
Glycolysis, core module involving three-carbon compounds (M00002)
Pentose phosphate pathway, non-oxidative phase, fructose-6P => ribose-5P (M00007)
Proline biosynthesis, glutamate => proline (M00015)
Lysine biosynthesis, succinyl-DAP pathway, aspartate => lysine (M00016)
Isoleucine biosynthesis, threonine => 2-oxobutanoate => isoleucine (M00570)
Leucine biosynthesis, 2-oxoisovalerate => 2-oxoisocaproate (M00432)
